One subsystem of 2015_07_22_model (marichards/methanococcus), a genome-scale metabolic model of an organism or community that the file does not name: 7 reactions and 6 genes.

1. L-Aspartate-4-semialdehyde hydro-lyase (adding pyruvate and, EC 4.2.1.52
   L-Aspartate4-semialdehyde + Pyruvate => H + 2 H2O + Dihydrodipicolinate  (cytosol)
   Genes: mmp0576

2. 2,3,4,5-Tetrahydrodipicolinate:NADP+ oxidoreductase, EC 1.3.1.26
   H + NADPH + Dihydrodipicolinate => NADP + tetrahydrodipicolinate  (cytosol)
   Genes: mmp0923

3. Acetyl-CoA:L-2,3,4,5-tetrahydrodipicolinate N2-acetyltransferase, EC 2.3.1.89
   Acetyl-CoA + H2O + tetrahydrodipicolinate => CoA + L-2-Acetamido-6-oxopimelate  (cytosol)
   Genes: mmp0350

4. Acetyl-L,L-diaminopimelate aminotransferase, EC 2.6.1.-
   L-Glutamate + L-2-Acetamido-6-oxopimelate => 2-Oxoglutarate + N-acetyl-LL-2_6-diaminopimelate  (cytosol)
   Genes: mmp1072

5. N6-Acetyl-LL-2,6-diaminoheptanedioate amidohydrolase, EC 3.5.1.47
   H2O + N-acetyl-LL-2_6-diaminopimelate => Acetate + LL-2_6-Diaminopimelate  (cytosol)

6. LL-2,6-Diaminoheptanedioate 2-epimerase, EC 5.1.1.7
   LL-2_6-Diaminopimelate <=> meso-2_6-Diaminopimelate  (cytosol)
   Genes: mmp0917

7. meso-2,6-Diaminoheptanedioate carboxy-lyase, EC 4.1.1.20
   H + meso-2_6-Diaminopimelate => CO2 + L-Lysine  (cytosol)
   Genes: mmp1200

Genes: mmp0917, mmp1200, mmp0576, mmp0350, mmp1072, mmp0923

Subsystem: Lysine Biosynthesis DAP Pathway